One subsystem of Hyphomicrobium-nitrativorans (paromita98/RECONSTRUCTION-OF-GENOME-SCALE-METABOLIC-MODEL), a genome-scale metabolic model of Hyphomicrobium nitrativorans: 35 reactions and 16 genes.

1. Acetyl-CoA:carbon-dioxide ligase (ADP-forming), EC 6.4.1.2
   ATP + H2CO3 + Acetyl-CoA => H+ + ADP + Phosphate + Malonyl-CoA  (cytosol)
   Genes: (NC_022997_1_142739_143695 or NC_022997_1_221893_220376) and NC_022997_1_3603463_3602600
   KEGG R00742; MetaNetX MNXR95219

2. Malonyl-CoA:[acyl-carrier-protein] S-malonyltransferase, EC 2.3.1.86
   Malonyl-CoA + ACP => CoA + Malonyl-acyl-carrierprotein-  (cytosol)
   Genes: NC_022997_1_2238849_2237194
   KEGG R01626; MetaNetX MNXR101421

3. Octanoyl-[acyl-carrier protein]:malonyl-[acyl-carrier-protein] C-acyltransferase (decarboxylating), EC 2.3.1.179, 2.3.1.41
   H+ + Octanoyl-ACP + Malonyl-acyl-carrierprotein- => CO2 + 3-oxodecanoyl-acp + ACP  (cytosol)
   Genes: NC_022997_1_123013_123939 or NC_022997_1_1534510_1533278 or NC_022997_1_1538141_1536915 or NC_022997_1_200861_199635 or NC_022997_1_2238849_2237194 or NC_022997_1_2355438_2354185 or NC_022997_1_2397655_2396450 or NC_022997_1_3538040_3537075 or NC_022997_1_964286_963027
   KEGG R04960; MetaNetX MNXR109251

4. (3R)-3-Hydroxydecanoyl-[acyl-carrier-protein]:NADP+ oxidoreductase, EC 1.1.1.100
   H+ + NADPH + 3-oxodecanoyl-acp => NADP + (R)-3-Hydroxydecanoyl-[acyl-carrier protein]  (cytosol)
   Genes: NC_022997_1_2238849_2237194 or NC_022997_1_2357019_2356279
   KEGG R04534; MetaNetX MNXR94941

5. (3R)-3-Hydroxybutanoyl-[acyl-carrier-protein] hydro-lyase, EC 4.2.1.59, 4.2.1.58, 4.2.1.60, 4.2.1.61
   (R)-3-Hydroxydecanoyl-[acyl-carrier protein] <=> H2O + (2E)-Decenoyl-[acp]  (cytosol)
   Genes: NC_022997_1_201455_200946 or NC_022997_1_2238849_2237194
   KEGG R04535; MetaNetX MNXR94876

6. Decanoyl-[acyl-carrier protein]:malonyl-CoA C-acyltransferase(decarboxylating, oxoacyl- and enoyl-reducing), EC 1.3.1.9
   H+ + NADH + (2E)-Decenoyl-[acp] => NAD + Decanoyl-ACP  (cytosol)
   Genes: NC_022997_1_1718990_1718232 or NC_022997_1_199452_198685 or NC_022997_1_2238849_2237194
   KEGG R04961; MetaNetX MNXR109252

7. Decanoyl-[acyl-carrier protein]:malonyl-[acyl-carrier-protein] C-acyltransferase (decarboxylating), EC 2.3.1.179, 2.3.1.41
   H+ + Decanoyl-ACP + Malonyl-acyl-carrierprotein- => CO2 + 3-oxododecanoyl-acp + ACP  (cytosol)
   Genes: NC_022997_1_123013_123939 or NC_022997_1_1534510_1533278 or NC_022997_1_1538141_1536915 or NC_022997_1_200861_199635 or NC_022997_1_2238849_2237194 or NC_022997_1_2355438_2354185 or NC_022997_1_2397655_2396450 or NC_022997_1_3538040_3537075 or NC_022997_1_964286_963027
   KEGG R04963; MetaNetX MNXR109254

8. (3R)-3-Hydroxydodecanoyl-[acyl-carrier-protein]:NADP+ oxidoreductase, EC 1.1.1.100
   NADP + D-3-Hydroxydodecanoyl-[acp] <=> H+ + NADPH + 3-oxododecanoyl-acp  (cytosol)
   Genes: NC_022997_1_2238849_2237194 or NC_022997_1_2357019_2356279
   KEGG R04964; MetaNetX MNXR94942

9. acetyl-CoA:[acyl-carrier-protein] S-acetyltransferase, EC 2.3.1.180
   Acetyl-CoA + ACP <=> CoA + Acetyl-ACP  (cytosol)
   Genes: NC_022997_1_2238849_2237194 or NC_022997_1_3538040_3537075
   KEGG R01624; MetaNetX MNXR95376

10. Acyl-[acyl-carrier-protein]:malonyl-[acyl-carrier-protein] C-acyltransferase (decarboxylating), EC 2.3.1.179, 2.3.1.41
   H+ + Malonyl-acyl-carrierprotein- + Acetyl-ACP => CO2 + Acetoacetyl-ACP + ACP  (cytosol)
   Genes: NC_022997_1_123013_123939 or NC_022997_1_1534510_1533278 or NC_022997_1_1538141_1536915 or NC_022997_1_200861_199635 or NC_022997_1_2238849_2237194 or NC_022997_1_2355438_2354185 or NC_022997_1_2397655_2396450 or NC_022997_1_3538040_3537075 or NC_022997_1_964286_963027
   KEGG R04355; MetaNetX MNXR100912

11. (3R)-3-Hydroxybutanoyl-[acyl-carrier protein]:NADP+ oxidoreductase, EC 1.1.1.100
   NADP + (R)-3-Hydroxybutanoyl-[acyl-carrier protein] <=> H+ + NADPH + Acetoacetyl-ACP  (cytosol)
   Genes: NC_022997_1_2238849_2237194 or NC_022997_1_2357019_2356279
   KEGG R04533; MetaNetX MNXR94951

12. Decanoyl-[acyl-carrier protein]:malonyl-CoA C-acyltransferase(decarboxylating, oxoacyl- and enoyl-reducing and thioester-hydrolysing), EC 1.3.1.39, 1.3.1.10
   H+ + NADPH + (2E)-Decenoyl-[acp] => NADP + Decanoyl-ACP  (cytosol)
   Genes: NC_022997_1_1718990_1718232 or NC_022997_1_2238849_2237194
   KEGG R04962; MetaNetX MNXR109253

13. Tetradecanoyl-[acyl-carrier protein]:malonyl-[acyl-carrier-protein] C-acyltransferase (decarboxylating), EC 2.3.1.179, 2.3.1.41
   H+ + Myristoyl-ACP + Malonyl-acyl-carrierprotein- => CO2 + 3-oxohexadecanoyl-acp + ACP  (cytosol)
   Genes: NC_022997_1_123013_123939 or NC_022997_1_1534510_1533278 or NC_022997_1_1538141_1536915 or NC_022997_1_200861_199635 or NC_022997_1_2238849_2237194 or NC_022997_1_2355438_2354185 or NC_022997_1_2397655_2396450 or NC_022997_1_3538040_3537075 or NC_022997_1_964286_963027
   KEGG R04968; MetaNetX MNXR109257

14. (3R)-3-Hydroxypalmitoyl-[acyl-carrier-protein]:NADP+ oxidoreductase, EC 1.1.1.100
   NADP + R-3-hydroxypalmitoyl-acyl-carrierprotein- <=> H+ + NADPH + 3-oxohexadecanoyl-acp  (cytosol)
   Genes: NC_022997_1_2238849_2237194 or NC_022997_1_2357019_2356279
   KEGG R04543; MetaNetX MNXR94946

15. dodecanoyl-[acyl-carrier-protein]:malonyl-[acyl-carrier-protein] C-acyltransferase (decarboxylating), EC 2.3.1.179, 2.3.1.41
   H+ + Dodecanoyl-ACP + Malonyl-acyl-carrierprotein- => CO2 + 3-oxotetradecanoyl-acp + ACP  (cytosol)
   Genes: NC_022997_1_123013_123939 or NC_022997_1_1534510_1533278 or NC_022997_1_1538141_1536915 or NC_022997_1_200861_199635 or NC_022997_1_2238849_2237194 or NC_022997_1_2355438_2354185 or NC_022997_1_2397655_2396450 or NC_022997_1_3538040_3537075 or NC_022997_1_964286_963027
   KEGG R04726; MetaNetX MNXR109082

16. (3R)-3-Hydroxytetradecanoyl-[acyl-carrier-protein]:NADP+ oxidoreductase, EC 1.1.1.100
   NADP + HMA <=> H+ + NADPH + 3-oxotetradecanoyl-acp  (cytosol)
   Genes: NC_022997_1_2238849_2237194 or NC_022997_1_2357019_2356279
   KEGG R04566; MetaNetX MNXR94944

17. butyryl-[acyl-carrier protein]:malonyl-[acyl-carrier-protein] C-acyltransferase (decarboxylating), EC 2.3.1.179, 2.3.1.41
   H+ + Butyryl-ACP + Malonyl-acyl-carrierprotein- => CO2 + 3-Oxohexanoyl-[acp] + ACP  (cytosol)
   Genes: NC_022997_1_123013_123939 or NC_022997_1_1534510_1533278 or NC_022997_1_1538141_1536915 or NC_022997_1_200861_199635 or NC_022997_1_2238849_2237194 or NC_022997_1_2355438_2354185 or NC_022997_1_2397655_2396450 or NC_022997_1_3538040_3537075 or NC_022997_1_964286_963027
   KEGG R04952; MetaNetX MNXR109245

18. (3R)-3-Hydroxyhexanoyl-[acyl-carrier-protein]:NADP+ oxidoreductase, EC 1.1.1.100
   NADP + D-3-Hydroxyhexanoyl-[acp] <=> H+ + NADPH + 3-Oxohexanoyl-[acp]  (cytosol)
   Genes: NC_022997_1_2238849_2237194 or NC_022997_1_2357019_2356279
   KEGG R04953; MetaNetX MNXR94952

19. hexanoyl-[acyl-carrier protein]:malonyl-[acyl-carrier-protein] C-acyltransferase (decarboxylating), EC 2.3.1.179, 2.3.1.41
   H+ + Hexanoyl-ACP + Malonyl-acyl-carrierprotein- => CO2 + 3-oxooctanoyl-acp + ACP  (cytosol)
   Genes: NC_022997_1_123013_123939 or NC_022997_1_1534510_1533278 or NC_022997_1_1538141_1536915 or NC_022997_1_200861_199635 or NC_022997_1_2238849_2237194 or NC_022997_1_2355438_2354185 or NC_022997_1_2397655_2396450 or NC_022997_1_3538040_3537075 or NC_022997_1_964286_963027
   KEGG R04957; MetaNetX MNXR109248

20. (3R)-3-Hydroxyoctanoyl-[acyl-carrier-protein]:NADP+ oxidoreductase, EC 1.1.1.100
   NADP + (R)-3-Hydroxyoctanoyl-[acyl-carrier protein] <=> H+ + NADPH + 3-oxooctanoyl-acp  (cytosol)
   Genes: NC_022997_1_2238849_2237194 or NC_022997_1_2357019_2356279
   KEGG R04536; MetaNetX MNXR94953

21. Butyryl-[acyl-carrier protein]:malonyl-CoA C-acyltransferase(decarboxylating, oxoacyl- and enoyl-reducing), EC 1.3.1.9
   H+ + NADH + But-2-enoyl-[acyl-carrier protein] => NAD + Butyryl-ACP  (cytosol)
   Genes: NC_022997_1_1718990_1718232 or NC_022997_1_199452_198685 or NC_022997_1_2238849_2237194
   KEGG R04429; MetaNetX MNXR108883

22. Dodecanoyl-[acyl-carrier protein]:malonyl-CoA C-acyltransferase(decarboxylating, oxoacyl- and enoyl-reducing), EC 1.3.1.9
   H+ + NADH + (2E)-Dodecenoyl-[acp] => NAD + Dodecanoyl-ACP  (cytosol)
   Genes: NC_022997_1_1718990_1718232 or NC_022997_1_199452_198685 or NC_022997_1_2238849_2237194
   KEGG R04724; MetaNetX MNXR109080

23. (3R)-3-Hydroxybutanoyl-[acyl-carrier-protein] hydro-lyase, EC 4.2.1.59, 4.2.1.58, 4.2.1.60, 4.2.1.61
   D-3-Hydroxyhexanoyl-[acp] <=> H2O + (2E)-Hexenoyl-[acp]  (cytosol)
   Genes: NC_022997_1_201455_200946 or NC_022997_1_2238849_2237194
   KEGG R04954; MetaNetX MNXR94887

24. Hexanoyl-[acyl-carrier protein]:malonyl-CoA C-acyltransferase(decarboxylating, oxoacyl- and enoyl-reducing), EC 1.3.1.9
   H+ + NADH + (2E)-Hexenoyl-[acp] => NAD + Hexanoyl-ACP  (cytosol)
   Genes: NC_022997_1_1718990_1718232 or NC_022997_1_199452_198685 or NC_022997_1_2238849_2237194
   KEGG R04955; MetaNetX MNXR109246

25. Hexanoyl-[acyl-carrier protein]:oxoacyl- and enoyl-reducing and thioester-hydrolysing), EC 1.3.1.39, 1.3.1.10
   H+ + NADPH + (2E)-Hexenoyl-[acp] => NADP + Hexanoyl-ACP  (cytosol)
   Genes: NC_022997_1_1718990_1718232 or NC_022997_1_2238849_2237194
   KEGG R04956; MetaNetX MNXR109247

26. (3R)-3-Hydroxypalmitoyl-[acyl-carrier-protein] hydro-lyase, EC 4.2.1.59, 4.2.1.58, 4.2.1.60, 4.2.1.61
   R-3-hydroxypalmitoyl-acyl-carrierprotein- <=> H2O + (2E)-Hexadecenoyl-[acp]  (cytosol)
   Genes: NC_022997_1_201455_200946 or NC_022997_1_2238849_2237194
   KEGG R04544; MetaNetX MNXR94881

27. Hexadecanoyl-[acyl-carrier protein]:malonyl-CoA C-acyltransferase(decarboxylating, oxoacyl- and enoyl-reducing), EC 1.3.1.9
   H+ + NADH + (2E)-Hexadecenoyl-[acp] => NAD + hexadecanoyl-acp  (cytosol)
   Genes: NC_022997_1_1718990_1718232 or NC_022997_1_199452_198685 or NC_022997_1_2238849_2237194
   KEGG R04969; MetaNetX MNXR109258

28. Hexadecanoyl-[acyl-carrier protein:malonyl-CoA C-acyltransferase(decarboxylating, oxoacyl- and enoyl-reducing and thioester-hydrolysing), EC 1.3.1.39, 1.3.1.10
   H+ + NADPH + (2E)-Hexadecenoyl-[acp] => NADP + hexadecanoyl-acp  (cytosol)
   Genes: NC_022997_1_1718990_1718232 or NC_022997_1_2238849_2237194
   KEGG R04970; MetaNetX MNXR109259

29. (3R)-3-Hydroxybutanoyl-[acyl-carrier-protein] hydro-lyase, EC 4.2.1.59, 4.2.1.58, 4.2.1.60, 4.2.1.61
   (R)-3-Hydroxyoctanoyl-[acyl-carrier protein] => H2O + (2E)-Octenoyl-[acp]  (cytosol)
   Genes: NC_022997_1_201455_200946 or NC_022997_1_2238849_2237194
   KEGG R04537; MetaNetX MNXR94888

30. Octanoyl-[acyl-carrier protein]:malonyl-CoA C-acyltransferase(decarboxylating, oxoacyl- and enoyl-reducing), EC 1.3.1.9
   H+ + NADH + (2E)-Octenoyl-[acp] => NAD + Octanoyl-ACP  (cytosol)
   Genes: NC_022997_1_1718990_1718232 or NC_022997_1_199452_198685 or NC_022997_1_2238849_2237194
   KEGG R04958; MetaNetX MNXR109249

31. Octanoyl-[acyl-carrier protein]:malonyl-CoA C-acyltransferase(decarboxylating, oxoacyl- and enoyl-reducing and thioester-hydrolysing), EC 1.3.1.39, 1.3.1.10
   H+ + NADPH + (2E)-Octenoyl-[acp] => NADP + Octanoyl-ACP  (cytosol)
   Genes: NC_022997_1_1718990_1718232 or NC_022997_1_2238849_2237194
   KEGG R04959; MetaNetX MNXR109250

32. (3R)-3-Hydroxypalmitoyl-[acyl-carrier-protein] hydro-lyase, EC 4.2.1.59, 4.2.1.58, 4.2.1.60, 4.2.1.61
   HMA <=> H2O + (2E)-Tetradecenoyl-[acp]  (cytosol)
   Genes: NC_022997_1_201455_200946 or NC_022997_1_2238849_2237194
   KEGG R04568; MetaNetX MNXR94879

33. Tetradecanoyl-[acyl-carrier protein]:malonyl-CoA C-acyltransferase(decarboxylating, oxoacyl- and enoyl-reducing), EC 1.3.1.9
   H+ + NADH + (2E)-Tetradecenoyl-[acp] => NAD + Myristoyl-ACP  (cytosol)
   Genes: NC_022997_1_1718990_1718232 or NC_022997_1_199452_198685 or NC_022997_1_2238849_2237194
   KEGG R04966; MetaNetX MNXR109255

34. Tetradecanoyl-[acyl-carrier protein]:malonyl-CoA C-acyltransferase(decarboxylating, oxoacyl- and enoyl-reducing and thioester-hydrolysing), EC 1.3.1.39, 1.3.1.10
   H+ + NADPH + (2E)-Tetradecenoyl-[acp] => NADP + Myristoyl-ACP  (cytosol)
   Genes: NC_022997_1_1718990_1718232 or NC_022997_1_2238849_2237194
   KEGG R04967; MetaNetX MNXR109256

35. Dodecanoyl-[acyl-carrier protein]: malonyl-CoA C-acyltransferase(decarboxylating, oxoacyl- and enoyl-reducing and thioester-hydrolysing), EC 1.3.1.39, 1.3.1.10
   H+ + NADPH + (2E)-Dodecenoyl-[acp] => NADP + Dodecanoyl-ACP  (cytosol)
   Genes: NC_022997_1_1718990_1718232 or NC_022997_1_2238849_2237194
   KEGG R04725; MetaNetX MNXR109081

Subsystem: fatty acid biosynthesis initiation (type I)